USDA110_model (diCenzo-Lab/011_2023_Soybean_FBA): bja00071
Organism: an organism or community that the file does not name
26 reactions and 45 genes.

1. butanoyl-CoA:acetyl-CoA C-butanoyltransferase (ACACT2r), EC 2.3.1.9
   Acetyl-CoA + Butanoyl-CoA <-> CoA + 3-Oxohexanoyl-CoA  (cytoplasm)
   Genes: bll0226 or bll2936 or bll3949 or bll5335 or bll6176 or bll7400 or bll7819 or blr1159 or blr2427 or blr3724 or blr3924 or blr7806

2. (S)-hydroxyhexanoyl-CoA:NAD+ oxidoreductase (HACD2), EC 1.1.1.35
   NAD+ + (S)-3-Hydroxyhexanoyl-CoA <-> H+ + NADH + 3-Oxohexanoyl-CoA  (cytoplasm)
   Genes: bll7821 or (blr1160 or blr2428)

3. Hexanoyl-CoA:acetyl-CoA C-acyltransferase (ACACT3r), EC 2.3.1.16
   Acetyl-CoA + Hexanoyl-CoA (n-C6:0CoA) <-> CoA + 3-Oxooctanoyl-CoA  (cytoplasm)

4. (S)-hydroxyoctanoyl-CoA:NAD+ oxidoreductase (HACD3), EC 1.1.1.35
   NAD+ + (S)-3-Hydroxyoctanoyl-CoA <-> H+ + NADH + 3-Oxooctanoyl-CoA  (cytoplasm)
   Genes: bll7821 or (blr1160 or blr2428)

5. Octanoyl-CoA:acetyl-CoA C-acyltransferase (ACACT4r), EC 2.3.1.16
   Acetyl-CoA + Octanoyl-CoA (n-C8:0CoA) <-> CoA + 3-Oxodecanoyl-CoA  (cytoplasm)

6. (S)-hydroxydecanoyl-CoA:NAD+ oxidoreductase (HACD4), EC 1.1.1.35
   NAD+ + (S)-3-Hydroxydecanoyl-CoA <-> H+ + NADH + 3-Oxodecanoyl-CoA  (cytoplasm)
   Genes: bll7821 or (blr1160 or blr2428)

7. Decanoyl-CoA:acetyl-CoA C-acyltransferase (ACACT5r), EC 2.3.1.16
   Acetyl-CoA + Decanoyl-CoA (n-C10:0CoA) <-> CoA + 3-Oxododecanoyl-CoA  (cytoplasm)

8. (S)-3-hydroxydodecanoyl-CoA:NAD+ oxidoreductase (HACD5), EC 1.1.1.35
   NAD+ + (S)-3-Hydroxydodecanoyl-CoA <-> H+ + NADH + 3-Oxododecanoyl-CoA  (cytoplasm)
   Genes: bll7821 or (blr1160 or blr2428)

9. Lauroyl-CoA:acetyl-CoA C-acyltransferase (ACACT6r), EC 2.3.1.16
   Acetyl-CoA + Dodecanoyl-CoA (n-C12:0CoA) <-> CoA + 3-Oxotetradecanoyl-CoA  (cytoplasm)

10. (S)-3-Hydroxytetradecanoyl-CoA:NAD+ oxidoreductase (HACD6), EC 1.1.1.35
   NAD+ + (S)-3-Hydroxytetradecanoyl-CoA <-> H+ + NADH + 3-Oxotetradecanoyl-CoA  (cytoplasm)
   Genes: bll7821 or (blr1160 or blr2428)

11. myristoyl-CoA:acetylCoA C-myristoyltransferase (ACACT7r), EC 2.3.1.16, 2.3.1.155
   Acetyl-CoA + Tetradecanoyl-CoA (n-C14:0CoA) <-> CoA + 3-Oxohexadecanoyl-CoA  (cytoplasm)

12. (S)-3-Hydroxyhexadecanoyl-CoA:NAD+ oxidoreductase (HACD7), EC 1.1.1.35
   NAD+ + (S)-3-Hydroxyhexadecanoyl-CoA <-> H+ + NADH + 3-Oxohexadecanoyl-CoA  (cytoplasm)
   Genes: bll7821 or (blr1160 or blr2428)

13. Butanoyl-CoA:oxygen 2-oxidoreductase (ACOAD1f), EC 1.3.8.7, 1.3.8.1, 1.3.99.3
   Butanoyl-CoA + FAD <-> Crotonoyl-CoA + FADH2  (cytoplasm)
   Genes: blr2426 or (bll0958 or bll2940 or bll3855 or bll5455 or bll6283 or bll6363 or bll6377 or bll6791 or blr0119 or blr0120 or blr0138 or blr0981 or blr2947 or blr2989 or blr3304 or blr3437 or blr7270)

14. Hexanoyl-CoA:(acceptor) 2,3-oxidoreductase (ACOAD2f), EC 1.3.8.1, 1.3.8.7, 1.3.99.3
   Hexanoyl-CoA (n-C6:0CoA) + FAD <-> FADH2 + trans-Hex-2-enoyl-CoA  (cytoplasm)
   Genes: blr2426 or (bll0958 or bll2940 or bll3855 or bll5455 or bll6283 or bll6363 or bll6377 or bll6791 or blr0119 or blr0120 or blr0138 or blr0981 or blr2947 or blr2989 or blr3304 or blr3437 or blr7270)

15. (S)-Hydroxyhexanoyl-CoA hydro-lyase (ECOAH2), EC 4.2.1.17
   (S)-3-Hydroxyhexanoyl-CoA <-> H2O + trans-Hex-2-enoyl-CoA  (cytoplasm)
   Genes: (bll3036 or blr3445 or blr3956 or blr7268) or (blr1160 or blr2428)

16. Octanoyl-CoA:oxygen 2-oxidoreductase (ACOAD3f), EC 1.3.8.7, 1.3.99.3
   Octanoyl-CoA (n-C8:0CoA) + FAD <-> FADH2 + trans-Oct-2-enoyl-CoA  (cytoplasm)
   Genes: blr2426 or (bll0958 or bll2940 or bll3855 or bll5455 or bll6283 or bll6363 or bll6377 or bll6791 or blr0119 or blr0120 or blr0138 or blr0981 or blr2947 or blr2989 or blr3304 or blr3437 or blr7270)

17. (S)-Hydroxyoctanoyl-CoA hydro-lyase (ECOAH3), EC 4.2.1.17
   (S)-3-Hydroxyoctanoyl-CoA <-> H2O + trans-Oct-2-enoyl-CoA  (cytoplasm)
   Genes: (bll3036 or blr3445 or blr3956 or blr7268) or (blr1160 or blr2428)

18. Decanoyl-CoA:(acceptor) 2,3-oxidoreductase (ACOAD4f), EC 1.3.8.7, 1.3.99.3
   Decanoyl-CoA (n-C10:0CoA) + FAD <-> FADH2 + trans-Dec-2-enoyl-CoA  (cytoplasm)
   Genes: blr2426 or (bll0958 or bll2940 or bll3855 or bll5455 or bll6283 or bll6363 or bll6377 or bll6791 or blr0119 or blr0120 or blr0138 or blr0981 or blr2947 or blr2989 or blr3304 or blr3437 or blr7270)

19. (S)-Hydroxydecanoyl-CoA hydro-lyase (ECOAH4), EC 4.2.1.17
   (S)-3-Hydroxydecanoyl-CoA <-> H2O + trans-Dec-2-enoyl-CoA  (cytoplasm)
   Genes: (bll3036 or blr3445 or blr3956 or blr7268) or (blr1160 or blr2428)

20. Lauroyl-CoA:(acceptor) 2,3-oxidoreductase (ACOAD5f), EC 1.3.8.7, 1.3.99.3
   Dodecanoyl-CoA (n-C12:0CoA) + FAD <-> FADH2 + trans-Dodec-2-enoyl-CoA  (cytoplasm)
   Genes: blr2426 or (bll0958 or bll2940 or bll3855 or bll5455 or bll6283 or bll6363 or bll6377 or bll6791 or blr0119 or blr0120 or blr0138 or blr0981 or blr2947 or blr2989 or blr3304 or blr3437 or blr7270)

21. (S)-3-Hydroxydodecanoyl-CoA hydro-lyase (ECOAH5), EC 4.2.1.17
   (S)-3-Hydroxydodecanoyl-CoA <-> H2O + trans-Dodec-2-enoyl-CoA  (cytoplasm)
   Genes: (bll3036 or blr3445 or blr3956 or blr7268) or (blr1160 or blr2428)

22. Tetradecanoyl-CoA:(acceptor) 2,3-oxidoreductase (ACOAD6f), EC 1.3.8.7, 1.3.99.3
   Tetradecanoyl-CoA (n-C14:0CoA) + FAD <-> FADH2 + trans-Tetradec-2-enoyl-CoA  (cytoplasm)
   Genes: blr2426 or (bll0958 or bll2940 or bll3855 or bll5455 or bll6283 or bll6363 or bll6377 or bll6791 or blr0119 or blr0120 or blr0138 or blr0981 or blr2947 or blr2989 or blr3304 or blr3437 or blr7270)

23. (S)-3-Hydroxytetradecanoyl-CoA hydro-lyase (ECOAH6), EC 4.2.1.17
   (S)-3-Hydroxytetradecanoyl-CoA <-> H2O + trans-Tetradec-2-enoyl-CoA  (cytoplasm)
   Genes: (bll3036 or blr3445 or blr3956 or blr7268) or (blr1160 or blr2428)

24. (S)-3-Hydroxyhexadecanoyl-CoA hydro-lyase (ECOAH7), EC 4.2.1.17
   (S)-3-Hydroxyhexadecanoyl-CoA <-> H2O + Hexadecenoyl-CoA (n-C16:1CoA)  (cytoplasm)
   Genes: (bll3036 or blr3445 or blr3956 or blr7268) or (blr1160 or blr2428)

25. Palmitoyl-CoA:oxygen 2-oxidoreductase (ACOAD7f), EC 1.3.8.7, 1.3.99.3
   Palmitoyl-CoA (n-C16:0CoA) + FAD <-> FADH2 + Hexadecenoyl-CoA (n-C16:1CoA)  (cytoplasm)
   Genes: blr2426 or (bll0958 or bll2940 or bll3855 or bll5455 or bll6283 or bll6363 or bll6377 or bll6791 or blr0119 or blr0120 or blr0138 or blr0981 or blr2947 or blr2989 or blr3304 or blr3437 or blr7270)

26. Palmitate:CoA ligase (AMP-forming) (FACOAL160), EC 6.2.1.3
   CoA + ATP + Hexadecanoate (n-C16:0) -> AMP + Diphosphate + Palmitoyl-CoA (n-C16:0CoA)  (cytoplasm)
   Genes: bll0994 or bll1319 or bll7820 or bll7928 or blr1288 or blr2951 or blr5963 or blr7807

Genes: bll0226, bll2936, bll3949, bll5335, bll6176, bll7400, bll7819, blr1159, blr2427, blr3724, blr3924, blr7806, blr2426, bll0958, bll2940, bll3855, bll5455, bll6283, bll6363, bll6377, bll6791, blr0119, blr0120, blr0138, blr0981, blr2947, blr2989, blr3304, blr3437, blr7270, bll3036, blr3445, blr3956, blr7268, blr1160, blr2428, bll0994, bll1319, bll7820, bll7928, blr1288, blr2951, blr5963, blr7807, bll7821